AGORA 1.03 Aerococcus viridans ATCC 11563: Inositol phosphate metabolism
Organism: Aerococcus viridans ATCC 11563
4 reactions and 2 genes.

- H2O + 1D-myo-inositol 1-phosphate(2-) => myo-inositol + phosphate in the cytosol. Myo-Inositol 1-Phosphatase (EC 3.1.3.25), encoded by g.2789.peg.1657.
- myo-inositol + NAD+ => 2-Inosose + H+ + NADH in the cytosol. inositol 2 dehydrogenase (EC 1.1.1.18), encoded by g.2789.peg.767.
- H2O + 1D-myo-inositol 3-phosphate(2-) => myo-inositol + phosphate in the cytosol. Myo-Inositol 3-Phosphatase (EC 3.1.3.25), encoded by g.2789.peg.1657.
- H2O + 1D-myo-inositol 4-phosphate(2-) => myo-inositol + phosphate in the cytosol. Myo-Inositol 4-Phosphatase (EC 3.1.3.25), encoded by g.2789.peg.1657.